One subsystem of bin3.mdl (vicru93/Community-scale-metabolic-modelling-in-AD), a genome-scale metabolic model of an organism or community that the file does not name: 33 reactions and 26 genes.
The model file names no subsystems; reactions are grouped by the subsystem or pathway that their identifiers have in BiGG, VMH, KEGG or MetaCyc, so a group may be only a fragment of its pathway.

- ATP + H2CO3 + Holo-[carboxylase] → ADP + Phosphate + H+ + Carboxybiotin-carboxyl-carrier protein in the cytosol. biotin-carboxyl-carrier-protein:carbon-dioxide ligase (ADP-forming) (EC 6.3.4.14), encoded by bin3.fa_assembly.RAST.CDS.1392_mRNA and bin3.fa_assembly.RAST.CDS.1392.
- NADP + R-3-hydroxypalmitoyl-acyl-carrierprotein- ⇌ NADPH + 3-oxohexadecanoyl-acp in the cytosol. (3R)-3-Hydroxypalmitoyl-[acyl-carrier-protein]:NADP+ oxidoreductase (EC 2.3.1.86, 1.1.1.100, 2.3.1.85), encoded by (bin3.fa_assembly.RAST.CDS.103_mRNA and bin3.fa_assembly.RAST.CDS.103) or bin3.fa_assembly.RAST.CDS.1609.
- NADP + D-3-Hydroxydodecanoyl-[acp] ⇌ NADPH + 3-oxododecanoyl-acp in the cytosol. (3R)-3-Hydroxydodecanoyl-[acyl-carrier-protein]:NADP+ oxidoreductase (EC 2.3.1.86, 1.1.1.100, 2.3.1.85), encoded by (bin3.fa_assembly.RAST.CDS.103_mRNA and bin3.fa_assembly.RAST.CDS.103) or bin3.fa_assembly.RAST.CDS.1609.
- NADP + (R)-3-Hydroxydecanoyl-[acyl-carrier protein] ⇌ NADPH + H+ + 3-oxodecanoyl-acp in the cytosol. (3R)-3-Hydroxydecanoyl-[acyl-carrier-protein]:NADP+ oxidoreductase (EC 2.3.1.86, 1.1.1.100, 2.3.1.85), encoded by (bin3.fa_assembly.RAST.CDS.103_mRNA and bin3.fa_assembly.RAST.CDS.103) or bin3.fa_assembly.RAST.CDS.1609.
- NADP + D-3-Hydroxyhexanoyl-[acp] ⇌ NADPH + 3-Oxohexanoyl-[acp] in the cytosol. (3R)-3-Hydroxyhexanoyl-[acyl-carrier-protein]:NADP+ oxidoreductase (EC 2.3.1.86, 1.1.1.100, 2.3.1.85), encoded by (bin3.fa_assembly.RAST.CDS.103_mRNA and bin3.fa_assembly.RAST.CDS.103) or bin3.fa_assembly.RAST.CDS.1609.
- NADP + (R)-3-Hydroxybutanoyl-[acyl-carrier protein] ⇌ NADPH + Acetoacetyl-ACP in the cytosol. (3R)-3-Hydroxybutanoyl-[acyl-carrier protein]:NADP+ oxidoreductase (EC 2.3.1.86, 1.1.1.100, 2.3.1.85), encoded by (bin3.fa_assembly.RAST.CDS.103_mRNA and bin3.fa_assembly.RAST.CDS.103) or bin3.fa_assembly.RAST.CDS.1609.
- ATP + CoA + Palmitate → PPi + AMP + H+ + Palmitoyl-CoA in the cytosol. Palmitate:CoA ligase (AMP-forming) (EC 6.2.1.3), encoded by bin3.fa_assembly.RAST.CDS.1196 and bin3.fa_assembly.RAST.CDS.441_mRNA and bin3.fa_assembly.RAST.CDS.441 and bin3.fa_assembly.RAST.CDS.785 and bin3.fa_assembly.RAST.CDS.785_mRNA and bin3.fa_assembly.RAST.CDS.288 and bin3.fa_assembly.RAST.CDS.1196_mRNA and bin3.fa_assembly.RAST.CDS.288_mRNA.
- CoA + H+ + hexadecanoyl-acp ⇌ Palmitoyl-CoA + ACP in the cytosol. [Acyl-carrier-protein] acetyltransferase, encoded by bin3.fa_assembly.RAST.CDS.817 and bin3.fa_assembly.RAST.CDS.817_mRNA.
- H+ + Malonyl-CoA + ACP ⇌ CoA + Malonyl-acyl-carrierprotein- in the cytosol. Malonyl-CoA:[acyl-carrier-protein] S-malonyltransferase (EC 2.3.1.86, 2.3.1.39, 2.3.1.85), encoded by bin3.fa_assembly.RAST.CDS.838 and bin3.fa_assembly.RAST.CDS.817 and bin3.fa_assembly.RAST.CDS.838_mRNA and bin3.fa_assembly.RAST.CDS.817_mRNA.
- Butyryl-ACP + Malonyl-acyl-carrierprotein- → CO2 + 3-Oxohexanoyl-[acp] + ACP in the cytosol. butyryl-[acyl-carrier protein]:malonyl-[acyl-carrier-protein] C-acyltransferase (decarboxylating) (EC 2.3.1.86, 2.3.1.41, 2.3.1.85, 2.3.1.179, 2.3.1.180), encoded by (bin3.fa_assembly.RAST.CDS.1021 and bin3.fa_assembly.RAST.CDS.1611 and bin3.fa_assembly.RAST.CDS.1021_mRNA and bin3.fa_assembly.RAST.CDS.1611_mRNA) or (bin3.fa_assembly.RAST.CDS.1608 and bin3.fa_assembly.RAST.CDS.1608_mRNA).
- Acetyl-CoA + ACP ⇌ CoA + Acetyl-ACP in the cytosol. acetyl-CoA:[acyl-carrier-protein] S-acetyltransferase (EC 2.3.1.86, 2.3.1.85, 2.3.1.38, 2.3.1.179, 2.3.1.180), encoded by bin3.fa_assembly.RAST.CDS.838 and bin3.fa_assembly.RAST.CDS.838_mRNA.
- Malonyl-acyl-carrierprotein- + Acetyl-ACP → CO2 + Acetoacetyl-ACP + ACP in the cytosol. Acyl-[acyl-carrier-protein]:malonyl-[acyl-carrier-protein] C-acyltransferase (decarboxylating) (EC 2.3.1.86, 2.3.1.41, 2.3.1.85, 2.3.1.179, 2.3.1.180), encoded by (bin3.fa_assembly.RAST.CDS.1021 and bin3.fa_assembly.RAST.CDS.1611 and bin3.fa_assembly.RAST.CDS.1021_mRNA and bin3.fa_assembly.RAST.CDS.1611_mRNA) or (bin3.fa_assembly.RAST.CDS.1608 and bin3.fa_assembly.RAST.CDS.1608_mRNA).
- H+ + Hexanoyl-ACP + Malonyl-acyl-carrierprotein- → CO2 + 3-oxooctanoyl-acp + ACP in the cytosol. hexanoyl-[acyl-carrier protein]:malonyl-[acyl-carrier-protein] C-acyltransferase (decarboxylating) (EC 2.3.1.86, 2.3.1.41, 2.3.1.85, 2.3.1.179, 2.3.1.180), encoded by (bin3.fa_assembly.RAST.CDS.1021 and bin3.fa_assembly.RAST.CDS.1611 and bin3.fa_assembly.RAST.CDS.1021_mRNA and bin3.fa_assembly.RAST.CDS.1611_mRNA) or (bin3.fa_assembly.RAST.CDS.1608 and bin3.fa_assembly.RAST.CDS.1608_mRNA).
- NADP + (R)-3-Hydroxyoctanoyl-[acyl-carrier protein] ⇌ NADPH + H+ + 3-oxooctanoyl-acp in the cytosol. (3R)-3-Hydroxyoctanoyl-[acyl-carrier-protein]:NADP+ oxidoreductase (EC 2.3.1.86, 1.1.1.100, 2.3.1.85), encoded by (bin3.fa_assembly.RAST.CDS.103_mRNA and bin3.fa_assembly.RAST.CDS.103) or bin3.fa_assembly.RAST.CDS.1609.
- Acetyl-CoA + Malonyl-acyl-carrierprotein- → CoA + CO2 + Acetoacetyl-ACP in the cytosol. FabH (EC 2.3.1.180), encoded by bin3.fa_assembly.RAST.CDS.1021 and bin3.fa_assembly.RAST.CDS.1611.
- Decanoyl-ACP + Malonyl-acyl-carrierprotein- → CO2 + 3-oxododecanoyl-acp + ACP in the cytosol. Decanoyl-[acyl-carrier protein]:malonyl-[acyl-carrier-protein] C-acyltransferase (decarboxylating) (EC 2.3.1.86, 2.3.1.41, 2.3.1.85, 2.3.1.179, 2.3.1.180), encoded by (bin3.fa_assembly.RAST.CDS.1021 and bin3.fa_assembly.RAST.CDS.1611 and bin3.fa_assembly.RAST.CDS.1021_mRNA and bin3.fa_assembly.RAST.CDS.1611_mRNA) or (bin3.fa_assembly.RAST.CDS.1608 and bin3.fa_assembly.RAST.CDS.1608_mRNA).
- Dodecanoyl-ACP + Malonyl-acyl-carrierprotein- → CO2 + 3-oxotetradecanoyl-acp + ACP in the cytosol. dodecanoyl-[acyl-carrier-protein]:malonyl-[acyl-carrier-protein] C-acyltransferase (decarboxylating) (EC 2.3.1.86, 2.3.1.41, 2.3.1.85, 2.3.1.179, 2.3.1.180), encoded by (bin3.fa_assembly.RAST.CDS.1021 and bin3.fa_assembly.RAST.CDS.1611 and bin3.fa_assembly.RAST.CDS.1021_mRNA and bin3.fa_assembly.RAST.CDS.1611_mRNA) or (bin3.fa_assembly.RAST.CDS.1608 and bin3.fa_assembly.RAST.CDS.1608_mRNA).
- NADP + HMA ⇌ NADPH + 3-oxotetradecanoyl-acp in the cytosol. (3R)-3-Hydroxytetradecanoyl-[acyl-carrier-protein]:NADP+ oxidoreductase (EC 2.3.1.86, 1.1.1.100, 2.3.1.85), encoded by (bin3.fa_assembly.RAST.CDS.103_mRNA and bin3.fa_assembly.RAST.CDS.103) or bin3.fa_assembly.RAST.CDS.1609.
- Myristoyl-ACP + Malonyl-acyl-carrierprotein- → CO2 + 3-oxohexadecanoyl-acp + ACP in the cytosol. Tetradecanoyl-[acyl-carrier protein]:malonyl-[acyl-carrier-protein] C-acyltransferase (decarboxylating) (EC 2.3.1.86, 2.3.1.41, 2.3.1.85, 2.3.1.179, 2.3.1.180), encoded by (bin3.fa_assembly.RAST.CDS.1021 and bin3.fa_assembly.RAST.CDS.1611 and bin3.fa_assembly.RAST.CDS.1021_mRNA and bin3.fa_assembly.RAST.CDS.1611_mRNA) or (bin3.fa_assembly.RAST.CDS.1608 and bin3.fa_assembly.RAST.CDS.1608_mRNA).
- Octanoyl-ACP + Malonyl-acyl-carrierprotein- → CO2 + 3-oxodecanoyl-acp + ACP in the cytosol. Octanoyl-[acyl-carrier protein]:malonyl-[acyl-carrier-protein] C-acyltransferase (decarboxylating) (EC 2.3.1.86, 2.3.1.41, 2.3.1.85, 2.3.1.179, 2.3.1.180), encoded by (bin3.fa_assembly.RAST.CDS.1021 and bin3.fa_assembly.RAST.CDS.1611 and bin3.fa_assembly.RAST.CDS.1021_mRNA and bin3.fa_assembly.RAST.CDS.1611_mRNA) or (bin3.fa_assembly.RAST.CDS.1608 and bin3.fa_assembly.RAST.CDS.1608_mRNA).
- ATP + Acetyl-CoA + H2CO3 → ADP + Phosphate + H+ + Malonyl-CoA in the cytosol. Acetyl-CoA:carbon-dioxide ligase (ADP-forming) (EC 6.4.1.2), encoded by bin3.fa_assembly.RAST.CDS.1391 and bin3.fa_assembly.RAST.CDS.1391_mRNA.
- NADH + H+ + (2E)-Hexadecenoyl-[acp] → NAD + hexadecanoyl-acp in the cytosol. Hexadecanoyl-[acyl-carrier protein]:malonyl-CoA C-acyltransferase(decarboxylating, oxoacyl- and enoyl-reducing) (EC 2.3.1.86, 1.3.1.9), encoded by bin3.fa_assembly.RAST.CDS.1610.
- NADH + 2 H+ + (2E)-Tetradecenoyl-[acp] → NAD + Myristoyl-ACP in the cytosol. Tetradecanoyl-[acyl-carrier protein]:malonyl-CoA C-acyltransferase(decarboxylating, oxoacyl- and enoyl-reducing) (EC 2.3.1.86, 1.3.1.9), encoded by bin3.fa_assembly.RAST.CDS.1610.
- (R)-3-Hydroxyoctanoyl-[acyl-carrier protein] → H2O + (2E)-Octenoyl-[acp] in the cytosol. (3R)-3-Hydroxybutanoyl-[acyl-carrier-protein] hydro-lyase (EC 2.3.1.86, 2.3.1.85, 4.2.1.59, 4.2.1.61, 4.2.1.58), no gene assigned.
- NADH + H+ + (2E)-Octenoyl-[acp] → NAD + Octanoyl-ACP in the cytosol. Octanoyl-[acyl-carrier protein]:malonyl-CoA C-acyltransferase(decarboxylating, oxoacyl- and enoyl-reducing) (EC 2.3.1.86, 1.3.1.9), encoded by bin3.fa_assembly.RAST.CDS.1610.
- (R)-3-Hydroxybutanoyl-[acyl-carrier protein] → H2O + But-2-enoyl-[acyl-carrier protein] in the cytosol. (3R)-3-Hydroxybutanoyl-[acyl-carrier-protein] hydro-lyase (EC 4.2.1.58), no gene assigned.
- NADH + 2 H+ + But-2-enoyl-[acyl-carrier protein] → NAD + Butyryl-ACP in the cytosol. Butyryl-[acyl-carrier protein]:malonyl-CoA C-acyltransferase(decarboxylating, oxoacyl- and enoyl-reducing) (EC 2.3.1.86, 1.3.1.9), encoded by bin3.fa_assembly.RAST.CDS.1610.
- D-3-Hydroxyhexanoyl-[acp] → H2O + (2E)-Hexenoyl-[acp] in the cytosol. (3R)-3-Hydroxybutanoyl-[acyl-carrier-protein] hydro-lyase (EC 2.3.1.86, 4.2.1.59, 4.2.1.58, 2.3.1.85), no gene assigned.
- NADH + H+ + (2E)-Hexenoyl-[acp] → NAD + Hexanoyl-ACP in the cytosol. Hexanoyl-[acyl-carrier protein]:malonyl-CoA C-acyltransferase(decarboxylating, oxoacyl- and enoyl-reducing) (EC 2.3.1.86, 1.3.1.9), encoded by bin3.fa_assembly.RAST.CDS.1610.
- D-3-Hydroxydodecanoyl-[acp] → H2O + (2E)-Dodecenoyl-[acp] in the cytosol. (3R)-3-Hydroxybutanoyl-[acyl-carrier-protein] hydro-lyase (EC 2.3.1.86, 2.3.1.85, 4.2.1.59, 4.2.1.60, 4.2.1.61, 4.2.1.58), no gene assigned.
- NADH + 2 H+ + (2E)-Dodecenoyl-[acp] → NAD + Dodecanoyl-ACP in the cytosol. Dodecanoyl-[acyl-carrier protein]:malonyl-CoA C-acyltransferase(decarboxylating, oxoacyl- and enoyl-reducing) (EC 2.3.1.86, 1.3.1.9), encoded by bin3.fa_assembly.RAST.CDS.1610.
- (R)-3-Hydroxydecanoyl-[acyl-carrier protein] → H2O + H+ + (2E)-Decenoyl-[acp] in the cytosol. (3R)-3-Hydroxybutanoyl-[acyl-carrier-protein] hydro-lyase (EC 2.3.1.86, 2.3.1.85, 4.2.1.60, 4.2.1.61, 4.2.1.58), no gene assigned.
- NADH + 2 H+ + (2E)-Decenoyl-[acp] → NAD + Decanoyl-ACP in the cytosol. Decanoyl-[acyl-carrier protein]:malonyl-CoA C-acyltransferase(decarboxylating, oxoacyl- and enoyl-reducing) (EC 2.3.1.86, 1.3.1.9), encoded by bin3.fa_assembly.RAST.CDS.1610.

Subsystem: Fatty acid biosynthesis